Glutathione metabolism in Lactobacillus delbrueckii subsp. bulgaricus (strain ND02)
Subsystem of Path2Models BMID000000141793, a genome-scale metabolic model of Lactobacillus delbrueckii subsp. bulgaricus (strain ND02). It holds 6 reactions and 6 genes.
The model assigns no subsystems; reactions are grouped by the KEGG pathway of their KEGG reaction, so a group may be only a fragment of its pathway. Arrows are two-way because the pipeline did not curate directions.

1. D-glucose-6-phosphate:NADP+ 1-oxidoreductase, EC 1.1.1.49
   H(+) + 6-O-phosphono-D-glucono-1,5-lactone + NADPH <-> NADP(+) + beta-D-glucose 6-phosphate(2-)  (intracellular)
   Genes: LDBND_1519
   KEGG R00835, R02736

2. 6-phospho-D-gluconate:NADP+ 2-oxidoreductase (decarboxylating), EC 1.1.1.-, 1.1.1.44
   CO(2) + D-ribulose 5-phosphate(2-) + NADPH <-> 6-phosphonatooxy-D-gluconate + NADP(+)  (intracellular)
   Genes: LDBND_2050
   KEGG R01528

3. glutathione:NADP+ oxidoreductase, EC 1.6.4.2, 1.8.1.7
   H(+) + glutathione disulfide(2-) + NADPH <-> NADP(+) + 2 glutathione  (intracellular)
   Genes: LDBND_1037 or LDBND_2030
   KEGG R00115

4. L-ornithine carboxy-lyase (putrescine-forming), EC 4.1.1.17
   H(+) + L-ornithinium(1+) <-> putrescine + CO(2)  (intracellular)
   Genes: LDBND_0490
   KEGG R00670

5. R04951, EC 3.4.11.1, 3.4.11.2, 3.4.11.23, 3.4.13.-
   H2O + R-S-Cysteinylglycine <-> S-alkyl-L-cysteine + glycine  (intracellular)
   Genes: LDBND_1931
   KEGG R04951

6. L-cysteinylglycine dipeptidase, EC 3.4.11.1, 3.4.11.2, 3.4.11.23, 3.4.13.-, 3.4.13.18, 3.4.13.3
   H2O + L-cysteinylglycine <-> glycine + L-cysteine zwitterion  (intracellular)
   Genes: LDBND_1931
   KEGG R00899

Genes: LDBND_2050, LDBND_1519, LDBND_0490, LDBND_1931, LDBND_1037, LDBND_2030